NCI_H226 (SysBioChalmers/EnzymeConstrained_humanModels): Inositol phosphate metabolism
Organism: Homo sapiens
83 reactions and 82 genes.

- 5-pp-inspP5 + H2O → H+ + myo-inositol-hexakisphosphate + Pi in the nucleus. HMR_7654 (EC 2.7.4.21), encoded by IP6K2 or PPIP5K2 or IP6K3 or PPIP5K1 or IP6K1.
- 1D-myo-inositol-1,3,4,6-tetrakisphosphate + ATP → 1D-myo-inositol-1,3,4,5,6-pentakisphosphate + ADP + H+ in the nucleus. HMR_8800 (EC 2.7.1.151), encoded by IPMK.
- 1D-myo-inositol-bisdiphosphate-tetrakisphosphate + 2 H2O → 1D-myo-inositol-1,3,4,5,6-pentakisphosphate + H+ + Pi + PPi in the nucleus. HMR_8836 (EC 2.7.4.21), encoded by IP6K2 or PPIP5K2 or IP6K3 or PPIP5K1 or IP6K1.
- H2O + PI pool → 1,2-diacylglycerol-LD-PI pool + H+ + inositol-1-phosphate in the cytosol. HMR_0663 (EC 3.1.4.11), encoded by PLCB4 or PLCG1 or PLCB2 or PLCB3 or PLCL2 or PLCD3 or ENSG00000182621 or ENSG00000197943 or PLCXD2. PMID 11509606, 7356635.
- inositol-1-phosphate → glucose-6-phosphate in the cytosol. HMR_4308 (EC 5.5.1.4), encoded by ISYNA1. PMID 12941308.
- glucose-6-phosphate → 1D-myo-inositol-3-phosphate in the cytosol. HMR_6572 (EC 5.5.1.4), encoded by ISYNA1.
- 1D-myo-inositol-3-phosphate + H2O → inositol + Pi in the cytosol. HMR_6571 (EC 3.1.3.25), encoded by BPNT2 or IMPA1 or IMPA2.
- H2O + inositol-1-phosphate → inositol + Pi in the cytosol. HMR_6540 (EC 3.1.3.25), encoded by BPNT2 or IMPA1 or IMPA2. PMID 1319157, 2829849, 2906139, 2999094.
- ATP + PI pool → 1-phosphatidyl-1D-myo-inositol-3-phosphate + ADP + H+ in the cytosol. HMR_6542 (EC 2.7.1.137), encoded by PIK3C3.
- 1-phosphatidyl-1D-myo-inositol-3-phosphate + H2O → PI pool + Pi in the cytosol. HMR_6543 (EC 3.1.3.64), encoded by MTMR12 or MTM1. PMID 7556092.
- ATP + PI pool → 1-phosphatidyl-1D-myo-inositol-4-phosphate + ADP + H+ in the cytosol. HMR_6546 (EC 2.7.1.67), encoded by PI4K2B or PI4KB or PI4K2A or PI4KA. PMID 7556092.
- 1-phosphatidyl-1D-myo-inositol-4-phosphate + H2O → PI pool + Pi in the cytosol. HMR_6547 (EC 3.1.3.-), encoded by MTMR7 or PHPT1 or MTMR1 or MTMR2 or TNS2 or NT5DC3 or FIG4 or NT5C or SGPP1 or CTDSPL2 or MTMR6 or DUSP11 or PTPDC1 or SGPP2 or MTMR14 or INPPL1 or PMPCA or INPP5F or NT5M or PLPP6 or SACM1L or MDP1. PMID 7556092.
- ATP + PI pool → 1-phosphatidyl-1D-myo-inositol-5-phosphate + ADP + H+ in the cytosol. HMR_6579 (EC 2.7.1.68), encoded by PIP5K1A or PIP5K1C. PMID 9211928, 10231032, 11493657, 10358929.
- 1-phosphatidyl-1D-myo-inositol-5-phosphate + ATP → ADP + H+ + phosphatidylinositol-4,5-bisphosphate in the cytosol. HMR_6554 (EC 2.7.1.149), encoded by PIP4K2A or PIP4K2C or PIP4K2B. PMID 9356448, 7567999, 11756679, 9295334, 7556092.
- H2O + phosphatidylinositol-4,5-bisphosphate → 1-phosphatidyl-1D-myo-inositol-4-phosphate + Pi in the cytosol. HMR_6552 (EC 3.1.3.36), encoded by SYNJ2 or OCRL or INPP5E or SYNJ1 or INPP5B.
- 1-phosphatidyl-1D-myo-inositol-4-phosphate + ATP → 1-phosphatidyl-1D-myo-inositol-3,4-bisphosphate + ADP + H+ in the cytosol. HMR_6548 (EC 2.7.1.154), encoded by PIK3C2A and PIK3C2B.
- 1-phosphatidyl-1D-myo-inositol-3,4-bisphosphate + H2O → 1-phosphatidyl-1D-myo-inositol-3-phosphate + Pi in the cytosol. 1-Phosphatidyl-1D-Myo-Inositol-3, 4-Bisphosphate 4-Phosphohydrolase (EC 3.1.3.66), encoded by INPP4A.
- 1-phosphatidyl-1D-myo-inositol-3-phosphate + ATP → 1-phosphatidyl-myo-inositol-3,5-bisphosphate + ADP + H+ in the cytosol. HMR_6544 (EC 2.7.1.150), encoded by PIKFYVE. PMID 9211928, 10231032, 11493657, 10358929.
- 1-phosphatidyl-myo-inositol-3,5-bisphosphate + H2O → 1-phosphatidyl-1D-myo-inositol-3-phosphate + Pi in the cytosol. HMR 6545 (EC 3.1.3.-), encoded by MTMR7 or PHPT1 or MTMR1 or MTMR2 or TNS2 or NT5DC3 or FIG4 or NT5C or SGPP1 or CTDSPL2 or MTMR6 or DUSP11 or PTPDC1 or SGPP2 or MTMR14 or INPPL1 or PMPCA or INPP5F or NT5M or PLPP6 or SACM1L or MDP1.
- 1-phosphatidyl-1D-myo-inositol-3-phosphate + ATP → 1-phosphatidyl-1D-myo-inositol-3,4-bisphosphate + ADP + H+ in the cytosol. HMR_8813 (EC 2.7.1.68), encoded by PIP5K1A or PIP5K1C.
- 1-phosphatidyl-1D-myo-inositol-3,4-bisphosphate + H2O → 1-phosphatidyl-1D-myo-inositol-4-phosphate + Pi in the cytosol. Phosphatidylinositol-3, 4, 5-Trisphosphate 3-Phosphatase (EC 3.1.3.67), encoded by PTEN.
- 1-phosphatidyl-1D-myo-inositol-4-phosphate + ATP → ADP + H+ + phosphatidylinositol-4,5-bisphosphate in the cytosol. HMR_6551 (EC 2.7.1.68), encoded by PIP5K1A or PIP5K1C.
- H2O + phosphatidylinositol-4,5-bisphosphate → 1-phosphatidyl-1D-myo-inositol-5-phosphate + Pi in the cytosol. HMR_6553 (EC 3.1.3.78), encoded by PIP4P2 or PIP4P1.
- 1-phosphatidyl-1D-myo-inositol-5-phosphate + H2O → PI pool + Pi in the cytosol. Phosphatidylinositol-3, 4, 5-Trisphosphate 3-Phosphatase (EC 3.1.3.67), encoded by PTEN. PMID 7556092, 9367831.
- 1-phosphatidyl-1D-myo-inositol-5-phosphate + ATP → 1-phosphatidyl-myo-inositol-3,5-bisphosphate + ADP + H+ in the cytosol. HMR_6587 (EC 2.7.1.137), encoded by PIK3C3. PMID 9211928, 9043658, 11493657, 10358929.
- 1-phosphatidyl-1D-myo-inositol-5-phosphate + ATP → ADP + H+ + phosphatidylinositol-3,5-bisphosphate in the cytosol. HMR_8824 (EC 2.7.1.137), encoded by PIK3C3.
- H2O + phosphatidylinositol-3,5-bisphosphate → 1-phosphatidyl-1D-myo-inositol-5-phosphate + Pi in the cytosol. HMR_6591 (EC 3.1.3.-), encoded by MTMR7 or PHPT1 or MTMR1 or MTMR2 or TNS2 or NT5DC3 or FIG4 or NT5C or SGPP1 or CTDSPL2 or MTMR6 or DUSP11 or PTPDC1 or SGPP2 or MTMR14 or INPPL1 or PMPCA or INPP5F or NT5M or PLPP6 or SACM1L or MDP1. PMID 7556092.
- ATP + phosphatidylinositol-3,5-bisphosphate → ADP + H+ + phosphatidylinositol-3,4,5-trisphosphate in the cytosol. 1-Phosphatidylinositol-4-Phosphate 5-Kinase (EC 2.7.1.68), encoded by PIP5K1A or PIP5K1C. PMID 9211928, 10231032, 11493657, 10358929.
- H2O + phosphatidylinositol-3,4,5-trisphosphate → phosphatidylinositol-4,5-bisphosphate + Pi in the cytosol. HMR_6556 (EC 3.1.3.67), encoded by PTEN.
- ATP + phosphatidylinositol-4,5-bisphosphate → ADP + H+ + phosphatidylinositol-3,4,5-trisphosphate in the cytosol. HMR_6555 (EC 2.7.1.153), encoded by (PIK3CA and PIK3R1) or PIK3CB or PIK3R2 or PIK3R3 or PIK3CD.
- H2O + phosphatidylinositol-3,4,5-trisphosphate → 1-phosphatidyl-1D-myo-inositol-3,4-bisphosphate + Pi in the cytosol. HMR_6557 (EC 3.1.3.-), encoded by MTMR7 or PHPT1 or MTMR1 or MTMR2 or TNS2 or NT5DC3 or FIG4 or NT5C or SGPP1 or CTDSPL2 or MTMR6 or DUSP11 or PTPDC1 or SGPP2 or MTMR14 or INPPL1 or PMPCA or INPP5F or NT5M or PLPP6 or SACM1L or MDP1. PMID 7556092.
- 1-phosphatidyl-1D-myo-inositol-3,4-bisphosphate + ATP → ADP + H+ + phosphatidylinositol-3,4,5-trisphosphate in the cytosol. HMR_6592 (EC 2.7.1.68), encoded by PIP5K1A or PIP5K1C. PMID 9211928, 10231032, 11493657, 10358929.
- H2O + phosphatidylinositol-3,4,5-trisphosphate → phosphatidylinositol-3,5-bisphosphate + Pi in the cytosol. Phosphatidylinositol-3, 4, 5-Trisphosphate 3-Phosphatase (EC 3.1.3.67), encoded by PTEN. PMID 7556092.
- H2O + phosphatidylinositol-4,5-bisphosphate → 1,2-diacylglycerol-LD-PI pool + D-myo-inositol-1,4,5-trisphosphate + H+ in the cytosol. HMR_6559 (EC 3.1.4.11), encoded by PLCB4 or PLCG1 or PLCB2 or PLCB3 or PLCL2 or PLCD3 or ENSG00000182621 or ENSG00000197943 or PLCXD2.
- D-myo-inositol-1,4,5-trisphosphate + H2O → 1D-myo-inositol-1,4-bisphosphate + Pi in the cytosol. HMR_6560 (EC 3.1.3.56), encoded by INPP5A or INPP5K.
- 1D-myo-inositol-1,4-bisphosphate + H2O → 1D-myo-inositol-4-phosphate + Pi in the cytosol. HMR_6561 (EC 3.1.3.57), encoded by INPP1.
- 1D-myo-inositol-4-phosphate + H2O → inositol + Pi in the cytosol. HMR_6562 (EC 3.1.3.25), encoded by BPNT2 or IMPA1 or IMPA2.
- ATP + D-myo-inositol-1,4,5-trisphosphate → 1D-myo-inositol-1,3,4,5-tetrakisphosphate + ADP + H+ in the cytosol. HMR_6563 (EC 2.7.1.127), encoded by ITPKC or ITPKA.
- 1D-myo-inositol-1,3,4,5-tetrakisphosphate + H2O → D-myo-inositol-1,4,5-trisphosphate + Pi in the cytosol. HMR_6564 (EC 3.1.3.62), encoded by MINPP1.
- ATP + D-myo-inositol-1,4,5-trisphosphate → 1D-myo-inositol-1,4,5,6-tetrakisphosphate + ADP + H+ in the cytosol. HMR_6573 (EC 2.7.1.151), encoded by IPMK.
- 1D-myo-inositol-1,4,5,6-tetrakisphosphate + ATP → 1D-myo-inositol-1,3,4,5,6-pentakisphosphate + ADP + H+ in the cytosol. HMR_6574 (EC 2.7.1.151), encoded by IPMK.
- 1D-myo-inositol-1,3,4,5,6-pentakisphosphate + ATP → ADP + H+ + myo-inositol-hexakisphosphate in the cytosol. HMR_6576 (EC 2.7.1.158), encoded by IPPK.
- ATP + myo-inositol-hexakisphosphate → 5-pp-inspP5 + ADP in the cytosol. HMR_7652 (EC 2.7.4.21), encoded by IP6K2 or PPIP5K2 or IP6K3 or PPIP5K1 or IP6K1.
- 5-pp-inspP5 + H2O → H+ + myo-inositol-hexakisphosphate + Pi in the cytosol. HMR_7655 (EC 3.6.1.52), encoded by NUDT4 or NUDT3.
- 5-pp-inspP5 + ATP → 1D-myo-inositol-bisdiphosphate-tetrakisphosphate + ADP in the cytosol. HMR_7656 (EC 2.7.4.24), encoded by PPIP5K2 or PPIP5K1.
- 1D-myo-inositol-bisdiphosphate-tetrakisphosphate + 2 H2O → 1D-myo-inositol-1,3,4,5,6-pentakisphosphate + H+ + Pi + PPi in the cytosol. HMR_8835 (EC 2.7.4.21), encoded by IP6K2 or PPIP5K2 or IP6K3 or PPIP5K1 or IP6K1.
- 1D-myo-inositol-1,3,4,5,6-pentakisphosphate + H2O → 1D-myo-inositol-1,4,5,6-tetrakisphosphate + Pi in the cytosol. HMR_10067, encoded by IPMK.
- 1D-myo-inositol-1,3,4,5-tetrakisphosphate + H2O → 1D-myo-inositol-1,3,4-trisphosphate + Pi in the cytosol. HMR_6565 (EC 3.1.3.56, 3.1.3.86), encoded by INPP5A or INPP5K or INPP5D.
- 1D-myo-inositol-1,3,4-trisphosphate + ATP → 1D-myo-inositol-1,3,4,5-tetrakisphosphate + ADP + H+ in the cytosol. HMR_6566 (EC 2.7.1.159), encoded by ITPK1.
- 1D-myo-inositol-1,3,4-trisphosphate + ATP → 1D-myo-inositol-1,3,4,6-tetrakisphosphate + ADP + H+ in the cytosol. HMR_6567 (EC 2.7.1.159), encoded by ITPK1.
- 1D-myo-inositol-1,3,4,6-tetrakisphosphate + ATP → 1D-myo-inositol-1,3,4,5,6-pentakisphosphate + ADP + H+ in the cytosol. HMR_6568 (EC 2.7.1.140), encoded by IPMK.
- 1D-myo-inositol-1,3,4-trisphosphate + H2O → 1D-myo-inositol-3,4-bisphosphate + Pi in the cytosol. HMR_6569 (EC 3.1.3.57), encoded by INPP1.
- 1D-myo-inositol-3,4-bisphosphate + H2O → 1D-myo-inositol-3-phosphate + Pi in the cytosol. HMR_6570 (EC 3.1.3.66), encoded by INPP4A.
- 1D-myo-inositol-1,3,4-trisphosphate + H2O → inositol-1,3-bisphosphate + Pi in the cytosol. HMR_8801, no gene assigned.
- H2O + inositol-1,3-bisphosphate → inositol-1-phosphate + Pi in the cytosol. HMR_8802, encoded by MTM1.
- 1-phosphatidyl-1D-myo-inositol-4-phosphate + H2O → 1,2-diacylglycerol-LD-PI pool + 1D-myo-inositol-1,4-bisphosphate + H+ in the cytosol. HMR_8822 (EC 3.1.4.11), encoded by PLCB4 or PLCG1 or PLCB2 or PLCB3 or PLCL2 or PLCD3 or ENSG00000182621 or ENSG00000197943 or PLCXD2.
- 1-phosphatidyl-1D-myo-inositol-3-phosphate + ATP → ADP + H+ + phosphatidylinositol-3,5-bisphosphate in the cytosol. HMR_8815 (EC 2.7.1.68), encoded by PIP5K1A or PIP5K1C.
- ATP + PI pool → 1-phosphatidyl-1D-myo-inositol-5-phosphate + ADP + H+ in the Golgi apparatus. 1-Phosphatidylinositol-4-Phosphate 5-Kinase (EC 2.7.1.68), encoded by PIP5K1A or PIP5K1C. PMID 9211928, 10231032, 11493657, 10358929.
- 1-phosphatidyl-1D-myo-inositol-5-phosphate + H2O → PI pool + Pi in the Golgi apparatus. Phosphatidylinositol-3, 4, 5-Trisphosphate 3-Phosphatase (EC 3.1.3.67), encoded by PTEN. PMID 7556092, 9367831.
- ATP + PI pool → 1-phosphatidyl-1D-myo-inositol-5-phosphate + ADP + H+ in the endoplasmic reticulum. HMR_6581 (EC 2.7.1.68), encoded by PIP5K1A or PIP5K1C. PMID 9211928, 10231032, 11493657, 10358929.
- 1-phosphatidyl-1D-myo-inositol-5-phosphate + H2O → PI pool + Pi in the endoplasmic reticulum. HMR_6585 (EC 3.1.3.67), encoded by PTEN. PMID 7556092, 9367831.
- 1D-myo-inositol-1,3,4,5-tetrakisphosphate + ATP → 1D-myo-inositol-1,3,4,5,6-pentakisphosphate + ADP + H+ in the nucleus. HMR_8799 (EC 2.7.1.151), encoded by IPMK.
- 1D-myo-inositol-1,4,5,6-tetrakisphosphate + ATP → 1D-myo-inositol-1,3,4,5,6-pentakisphosphate + ADP + H+ in the nucleus. HMR_8803 (EC 2.7.1.151), encoded by IPMK.
- ATP + D-myo-inositol-1,4,5-trisphosphate → 1D-myo-inositol-1,4,5,6-tetrakisphosphate + ADP + H+ in the nucleus. HMR_8804 (EC 2.7.1.151), encoded by IPMK.
- ATP + D-myo-inositol-1,4,5-trisphosphate → 1D-myo-inositol-1,3,4,5-tetrakisphosphate + ADP + H+ in the nucleus. HMR_8805 (EC 2.7.1.151), encoded by IPMK.
- H2O + phosphatidylinositol-3,4,5-trisphosphate → phosphatidylinositol-4,5-bisphosphate + Pi in the nucleus. HMR_8807 (EC 3.1.3.67), encoded by PTEN.
- ATP + phosphatidylinositol-4,5-bisphosphate → ADP + H+ + phosphatidylinositol-3,4,5-trisphosphate in the nucleus. HMR_8816, encoded by PIK3CB or PIK3CA or PIK3CD.
- H2O + phosphatidylinositol-3,4,5-trisphosphate → 1-phosphatidyl-1D-myo-inositol-3,4-bisphosphate + Pi in the nucleus. HMR_8808, encoded by INPPL1 or INPP5D.
- 1-phosphatidyl-1D-myo-inositol-3,4-bisphosphate + H2O → 1-phosphatidyl-1D-myo-inositol-4-phosphate + Pi in the nucleus. HMR_8809, encoded by MTM1.
- 1-phosphatidyl-1D-myo-inositol-4-phosphate + ATP → 1-phosphatidyl-1D-myo-inositol-3,4-bisphosphate + ADP + H+ in the nucleus. HMR_8819, encoded by PIK3C2A and PIK3C2B.
- 1-phosphatidyl-1D-myo-inositol-3,4-bisphosphate + H2O → 1-phosphatidyl-1D-myo-inositol-3-phosphate + Pi in the nucleus. HMR_8810, encoded by INPP4A.
- 1-phosphatidyl-1D-myo-inositol-3-phosphate + H2O → PI pool + Pi in the nucleus. HMR_8812, encoded by MTM1.
- ATP + PI pool → 1-phosphatidyl-1D-myo-inositol-3-phosphate + ADP + H+ in the nucleus. HMR_8829, encoded by PIK3C3.
- 1-phosphatidyl-1D-myo-inositol-3-phosphate + ATP → 1-phosphatidyl-1D-myo-inositol-3,4-bisphosphate + ADP + H+ in the nucleus. HMR_8814, encoded by PIP5K1A or PIP5K1C.
- 1-phosphatidyl-1D-myo-inositol-3,4-bisphosphate + ATP → ADP + H+ + phosphatidylinositol-3,4,5-trisphosphate in the nucleus. HMR_8811, encoded by PIP5K1A or PIP5K1C.
- ATP + PI pool → 1-phosphatidyl-1D-myo-inositol-4-phosphate + ADP + H+ in the nucleus. HMR_8830, encoded by PI4K2B or PI4KB or PI4K2A or PI4KA.
- 1-phosphatidyl-1D-myo-inositol-4-phosphate + ATP → ADP + H+ + phosphatidylinositol-4,5-bisphosphate in the nucleus. HMR_8821, encoded by PIP5K1A or PIP5K1C.
- H2O + phosphatidylinositol-4,5-bisphosphate → 1-phosphatidyl-1D-myo-inositol-4-phosphate + Pi in the nucleus. HMR_8817, encoded by SYNJ2 or OCRL or INPP5E or SYNJ1 or INPP5B.
- 1-phosphatidyl-1D-myo-inositol-4-phosphate + H2O → 1D-myo-inositol-1,4-bisphosphate + H+ + 1,2-diacylglycerol-LD-PI pool in the nucleus. HMR_8823 (EC 3.1.4.11), encoded by ENSG00000182621.
- H2O + phosphatidylinositol-4,5-bisphosphate → D-myo-inositol-1,4,5-trisphosphate + H+ + 1,2-diacylglycerol-LD-PI pool in the nucleus. HMR_8818 (EC 3.1.4.11), encoded by PLCB4 or PLCG1 or PLCB2 or PLCB3 or PLCD3 or ENSG00000182621 or ENSG00000197943.
- ATP + PI pool → 1-phosphatidyl-1D-myo-inositol-5-phosphate + ADP + H+ in the nucleus. HMR_8831, encoded by PIP5K1A or PIP5K1C.
- 1-phosphatidyl-1D-myo-inositol-5-phosphate + ATP → ADP + H+ + phosphatidylinositol-4,5-bisphosphate in the nucleus. HMR_8826, encoded by PIP4K2A or PIP4K2C or PIP4K2B.
- H2O + PI pool → H+ + inositol-1-phosphate + 1,2-diacylglycerol-LD-PI pool in the nucleus. HMR_8833 (EC 3.1.4.11), encoded by ENSG00000182621.

Genes: PLCB4, PLCG1, PLCB2, PLCB3, PLCL2, PLCD3, ENSG00000182621, ENSG00000197943, PLCXD2, ISYNA1, BPNT2, IMPA1, IMPA2, PIK3C3, MTMR12, MTM1, PIKFYVE, MTMR7, PHPT1, MTMR1, MTMR2, TNS2, NT5DC3, FIG4, NT5C, SGPP1, CTDSPL2, MTMR6, DUSP11, PTPDC1, SGPP2, MTMR14, INPPL1, PMPCA, INPP5F, NT5M, PLPP6, SACM1L, MDP1, PI4K2B, PI4KB, PI4K2A, PI4KA, PIK3C2A, PIK3C2B, INPP4A, PTEN, PIP5K1A, PIP5K1C, SYNJ2, OCRL, INPP5E, SYNJ1, INPP5B, PIP4P2, PIP4P1, PIP4K2A, PIP4K2C, PIP4K2B, PIK3CA, PIK3R1, PIK3CB, PIK3R2, PIK3R3, PIK3CD, INPP5A, INPP5K, INPP1, ITPKC, ITPKA, MINPP1, INPP5D, ITPK1, IPMK, IPPK, IP6K2, PPIP5K2, IP6K3, PPIP5K1, IP6K1, NUDT4, NUDT3